beta-Alanine metabolism - Bdellovibrio sp. NC01
KEGG pathway bdc00410
Organism: Bdellovibrio sp. NC01 (Prokaryotes > Bacteria > Bdellovibrionota > Bdellovibrio)
The steps and any description are KEGG's general ones. This genome's genes are matched to them by orthology.
Class: Metabolism > Metabolism of other amino acids

Reactions:
Propenoyl-CoA <=> 3-Hydroxypropionyl-CoA. 3-Hydroxypropionyl-CoA <=> Propenoyl-CoA + H2O (R03045, EC 4.2.1.17). Catalysed by 3-hydroxyacyl-CoA dehydrogenase / enoyl-CoA hydratase / 3-hydroxybutyryl-CoA epimerase: DOE51_08730.
3-Oxopropanoate => Acetyl-CoA. 3-Oxopropanoate + CoA + NAD+ <=> Acetyl-CoA + CO2 + NADH + H+ (R00705, EC 1.2.1.18, 1.2.1.27). Catalysed by malonate-semialdehyde dehydrogenase (acetylating) / methylmalonate-semialdehyde dehydrogenase: mmsA (DOE51_11235).
3-Oxopropanoate => Acetyl-CoA. 3-Oxopropanoate + CoA + NADP+ <=> Acetyl-CoA + CO2 + NADPH + H+ (R00706, EC 1.2.1.18). Catalysed by malonate-semialdehyde dehydrogenase (acetylating) / methylmalonate-semialdehyde dehydrogenase: mmsA.
beta-Alanine => Pantothenate. ATP + (R)-Pantoate + beta-Alanine <=> AMP + Diphosphate + Pantothenate (R02473, EC 6.3.2.1). Catalysed by pantoate--beta-alanine ligase: panC (DOE51_17370).
L-Aspartate => beta-Alanine. L-Aspartate <=> beta-Alanine + CO2 (R00489, EC 4.1.1.11). Catalysed by aspartate 1-decarboxylase: DOE51_17385.
3-Aminopropanal => beta-Alanine. 3-Aminopropanal + NAD+ + H2O <=> beta-Alanine + NADH + H+ (R00904, EC 1.2.1.3). Catalysed by aldehyde dehydrogenase (NAD+): DOE51_01490, DOE51_11335.
4-Aminobutyraldehyde => 4-Aminobutanoate. 4-Aminobutyraldehyde + NAD+ + H2O <=> 4-Aminobutanoate + NADH + H+ (R02549, EC 1.2.1.3). Catalysed by aldehyde dehydrogenase (NAD+): DOE51_01490, DOE51_11335.
